Puniya2021 - Naive CD4+ T cell metabolic model (tkn-tub/bioelectrodynamics): Pyrimidine catabolism
Organism: Homo sapiens
20 reactions and 18 genes.

1. Dihydropyrimidinase (5, 6-Dihydrouracil) (DHPM1), EC 3.5.2.2
   5,6-Dihydrouracil + H2O → N-Carbamoyl-Beta-Alaninate + H+  (cytoplasm)
   Genes: DPYS or DPYSL3 or DPYSL2
   Evidence: PMID 8973361

2. Dihydrouracil Dehydrogenase (NADP) (DURAD), EC 1.3.1.2
   5,6-Dihydrouracil + NADP+ ⇌ H+ + NADPH + Uracil  (cytoplasm)
   Genes: DPYD
   Note: _01-26-05 IT based on Lu et al., JBC,1992,24,17102-17109

3. Pyrimidine-Nucleoside Phosphorylase (Uracil) (PYNP2r), EC 2.4.2.2
   Orthophosphate + Uridine ⇌ Alpha-D-Ribose 1-Phosphate + Uracil  (cytoplasm)
   Genes: UPP1 or UPP2
   Note: JLR- added reversible form of PYNP2

4. DUTP Diphosphatase (DUTPDP), EC 3.6.1.-, 3.6.1.23, 3.6.1.9
   Deoxyuridine-5'-Triphosphate + H2O → Deoxyuridine-5'-Monophosphate + H+ + Diphosphate  (cytoplasm)

5. DCMP Deaminase (DCMPDA), EC 3.5.4.12
   Deoxycytidylic Acid + H2O + H+ ⇌ Deoxyuridine-5'-Monophosphate + Ammonium  (cytoplasm)
   Genes: DCTD

6. 5'-Nucleotidase (dUMP) (NTD1), EC 3.1.3.5
   Deoxyuridine-5'-Monophosphate + H2O → Deoxyuridine + Orthophosphate  (cytoplasm)
   Genes: NT5C or NT5C3A
   Evidence: PMID 10899995
   Note: Wide specificity for 5'-nucleotides Also see EC 3.1.3.31

7. 5'-Nucleotidase (UMP) (NTD2), EC 3.1.3.5
   H2O + Uridine-5'-Monophosphate → Orthophosphate + Uridine  (cytoplasm)
   Genes: NT5C3A
   Evidence: PMID 11795870
   Note: Wide specificity for 5'-nucleotides Also see EC 3.1.3.31

8. 5'-Nucleotidase (CMP) (NTD4), EC 3.1.3.5
   Cytidine 5'-Monophosphate + H2O → Cytidine + Orthophosphate  (cytoplasm)
   Genes: NT5C3A or NT5C2 or NT5C1A or NT5C or NT5E or NT5C1B
   Evidence: PMID 11795870
   Note: Wide specificity for 5'-nucleotides Also see EC 3.1.3.31

9. 5'-Nucleotidase (dTMP) (NTD5), EC 3.1.3.5
   Deoxythymidine-5'-Phosphate + H2O → Orthophosphate + Thymidine  (cytoplasm)
   Genes: NT5C or NT5C2 or NT5C1A or NT5C3A or NT5E or NT5C1B
   Evidence: PMID 4291247
   Note: Wide specificity for 5'-nucleotides Also see EC 3.1.3.31. Not clear whether it is cytosolic but enzymes in this metabolism often are

10. Thymidine Phosphorylase (TMDPP), EC 2.4.2.4
   Orthophosphate + Thymidine ⇌ 2-Deoxy-D-Ribose 1-Phosphate + Thymine  (cytoplasm)
   Genes: TYMP

11. 2-Deoxy-D-Ribose 1-Phosphate Phosphorylase (2DR1PP), EC 3.1.3.10
   2-Deoxy-D-Ribose 1-Phosphate + H2O → 2-Deoxy-D-Ribose + Orthophosphate  (cytoplasm)
   Evidence: PMID 9693094

12. Dihydrothymin Dehydrogenase (NADP) (DURAD2), EC 1.3.1.2
   5,6-Dihydrothymine + NADP+ ⇌ H+ + NADPH + Thymine  (cytoplasm)
   Genes: DPYD
   Note: _01-26-05 IT based on Lu et al., JBC,1992,24,17102-17109

13. 5, 6-Dihydrothymine:NAD+ Oxidoreductase (r0330), EC 1.3.1.1
   H+ + NADH + Thymine → 5,6-Dihydrothymine + NAD+  (cytoplasm)

14. Uridine Triphosphate Pyrophosphohydrolase (r0166), EC 3.6.1.19
   H2O + Uridine-5'-TrIphosphate → H+ + Diphosphate + Uridine-5'-Monophosphate  (extracellular)
   Genes: ITPA

15. 5, 6-Dihydrouracil:NAD+ Oxidoreductase (r0236), EC 1.3.1.1
   5,6-Dihydrouracil + NAD+ → H+ + NADH + Uracil  (cytoplasm)
   Evidence: PMID 1260500

16. 5, 6-Dihydrothymine:NAD+ Oxidoreductase (r0331), EC 1.3.1.1
   H+ + NADH + Thymine → 5,6-Dihydrothymine + NAD+  (mitochondrion)

17. 2-Deoxyguanosine 5-Triphosphate Pyrophosphohydrolase (r0410), EC 3.6.1.19
   Deoxyguanosine-5'-Triphosphate + H2O ⇌ Dgmp + H+ + Diphosphate  (extracellular)
   Genes: ITPA

18. (R)-3-Amino-2-Methylpropanoate:2-Oxoglutarate Aminotransferase (r0483), EC 2.6.1.22
   D-3-Amino-Isobutanoate + 2-Oxoglutarate ⇌ 2-Methyl-3-Oxopropanoate + L-Glutamate  (mitochondrion)
   Genes: ABAT
   Evidence: PMID 5773299

19. 5'-Nucleotidase (dCMP) (NTD3), EC 3.1.3.5
   Deoxycytidylic Acid + H2O → Deoxycytidine + Orthophosphate  (cytoplasm)
   Genes: NT5C1B or NT5C or GUCA1A or NT5C1A or NT5C3A or NT5E
   Evidence: PMID 11133996
   Note: Wide specificity for 5'-nucleotides Also see EC 3.1.3.31

20. ATP:Deoxycitidine 5-Phosphotransferase (r0377), EC 2.7.1.74
   ATP + Deoxycytidine → ADP + Deoxycytidylic Acid + H+  (cytoplasm)
   Genes: DCK

Genes: DCTD, DPYS, DPYSL3, DPYSL2, DPYD, NT5C, NT5C3A, NT5C1B, GUCA1A, NT5C1A, NT5E, NT5C2, UPP1, UPP2, ITPA, DCK, ABAT, TYMP